One subsystem of Lactobacillus nodensis DSM 19682 = JCM 14932 = NBRC 107160 (Tjmoutinho/Lactobacillus), a genome-scale metabolic model of Companilactobacillus nodensis DSM 19682 = JCM 14932 = NBRC 107160: 9 reactions and 11 genes.
The model file names no subsystems; reactions are grouped by the subsystem or pathway that their identifiers have in BiGG, VMH, KEGG or MetaCyc, so a group may be only a fragment of its pathway.

1. ATP:alpha-D-glucose-1-phosphate adenylyltransferase, EC 2.7.7.27
   ATP + Glucose-1-phosphate ⇌ PPi + ADPglucose  (cytosol)
   Genes: 1423775_._4_._peg_._832 and 1423775_._4_._peg_._833

2. alpha,alpha-Trehalose:orthophosphate beta-D-glucosyltransferase, EC 2.4.1.64
   Phosphate + TRHL ⇌ D-Glucose + beta-D-Glucose 1-phosphate  (cytosol)
   Genes: (1423775_._4_._peg_._1612 or 1423775_._4_._peg_._1895) and 1423775_._4_._peg_._1612

3. Maltose:phosphate 1-beta-D-glucosyltransferase, EC 2.4.1.8
   Phosphate + Maltose ⇌ D-Glucose + beta-D-Glucose 1-phosphate  (cytosol)
   Genes: (1423775_._4_._peg_._1612 or 1423775_._4_._peg_._1895) and 1423775_._4_._peg_._1612

4. Maltodextrin glucosidase (maltotriose), EC 2.4.1.8, 3.2.1.20
   H2O + Amylotriose ⇌ D-Glucose + Maltose  (cytosol)
   Genes: 1423775_._4_._peg_._1888 or 1423775_._4_._peg_._2069

5. maltose glucohydrolase, EC 3.2.1.20
   H2O + Maltose → 2 D-Glucose  (cytosol)
   Genes: (1423775_._4_._peg_._1888 or 1423775_._4_._peg_._2069) or 1423775_._4_._peg_._790

6. beta-D-Glucose 1-phosphate 1,6-phosphomutase, EC 5.4.2.6
   beta-D-Glucose 1-phosphate ⇌ beta-D-Glucose 6-phosphate  (cytosol)
   Genes: 1423775_._4_._peg_._1896 or 1423775_._4_._peg_._1896

7. cellobiose glucohydrolase, EC 3.2.1.21
   H2O + CELB → 2 beta-D-Glucose  (cytosol)
   Genes: 1423775_._4_._peg_._2522 or 1423775_._4_._peg_._793

8. 3-phospho-D-glyceroyl-phosphate:alpha-D-glucose-1-phosphate 6-phosphotransferase, EC 2.7.1.106
   H+ + Glucose-1-phosphate + 1,3-Bisphospho-D-glycerate ⇌ 3-Phosphoglycerate + alpha-D-glucose-1,6-biphosphate  (cytosol)
   Genes: 1423775_._4_._peg_._2053

9. cellobiose glucohydrolase, EC 3.2.1.21, 3.2.1.74
   H2O + CELB → 2 D-Glucose  (cytosol)
   Genes: 1423775_._4_._peg_._2522 or 1423775_._4_._peg_._793

Genes: 1423775_._4_._peg_._1888, 1423775_._4_._peg_._2069, 1423775_._4_._peg_._790, 1423775_._4_._peg_._832, 1423775_._4_._peg_._833, 1423775_._4_._peg_._1612, 1423775_._4_._peg_._1895, 1423775_._4_._peg_._2522, 1423775_._4_._peg_._793, 1423775_._4_._peg_._2053, 1423775_._4_._peg_._1896

Subsystem: Starch and sucrose metabolism